One subsystem of 33039.0 (lanl/friendlyNets), a genome-scale metabolic model of Mediterraneibacter torques: 3 reactions.
The model file names no subsystems; reactions are grouped by the subsystem or pathway that their identifiers have in BiGG, VMH, KEGG or MetaCyc, so a group may be only a fragment of its pathway.

reaction | equation | compartment | EC | gene rule | PMID
RXN-8629 | DIHYDROLIPOYL-GCVH + NAD => PROTEIN-LIPOYLLYSINE + NADH + H+ | cytosol | 1.8.1.4 | - | -
glycine:H-protein-lipoyllysine oxidoreductase (decarboxylating, acceptor-amino-methylating) | Glycine + H+ + PROTEIN-LIPOYLLYSINE => CO2 + AMINOMETHYLDIHYDROLIPOYL-GCVH | cytosol | 1.4.4.2 | - | -
[protein]-8-S-aminomethyldihydrolipoyllysine:tetrahydrofolate aminomethyltransferase (ammonia-forming) | AMINOMETHYLDIHYDROLIPOYL-GCVH + Tetrahydrofolate => NH3 + 5-10-Methylenetetrahydrofolate + DIHYDROLIPOYL-GCVH | cytosol | 2.1.2.10 | - | -

Subsystem: glycine biosynthesis II